No description (dengxiao01/model_contorl): Reactions with no subsystem
Organism: Clostridium botulinum A str. Hall
64 reactions and 63 genes.

- 3',3'-c-di-AMP + 2 diphosphate <-> 2 ATP in the generic compartment 1. mnxr113698 (EC 2.7.7.85), encoded by disA;CBO3507;CLC_3456.
- H(+) + pyruvate + NADPH + L-ornithine <-> NADP(+) + N(5)-[1(S)-1-carboxyethyl]-L-ornithine + H2O in the generic compartment 1. mnxr147022 (EC 1.5.1.24), encoded by ceo;CBO0515;CLC_0588.
- tRNA(Tyr) + ATP + L-tyrosine <-> diphosphate + AMP + L-Tyrosyl-tRNA(Tyr) in the generic compartment 1. mnxr165396 (EC 6.1.1.1), encoded by tyrS;CBO3323;CLC_3268.
- tRNA(Asn) + L-asparagine + ATP <-> diphosphate + AMP + L-Asparaginyl-tRNA(Asn) in the generic compartment 1. mnxr165450 (EC 6.1.1.22), encoded by asnS;CBO0597;CLC_0651.
- L-aspartyl-tRNA(Asn) + L-glutamine + ATP + H2O <-> ADP + L-glutamate + L-Asparaginyl-tRNA(Asn) + phosphate in the generic compartment 1. mnxr165672 (EC 6.3.5.6), encoded by gatB;CBO3265;CLC_3208 or gatC;CBO3267;CLC_3210.
- L-glutamyl-tRNA(Gln) + L-glutamine + ATP + H2O <-> ADP + L-glutamate + L-Glutaminyl-tRNA(Gln) + phosphate in the generic compartment 1. mnxr165884 (EC 6.3.5.7), encoded by gatA;CBO3266;CLC_3209 or gatB;CBO3265;CLC_3208 or gatC;CBO3267;CLC_3210.
- tRNA(Glu) + ATP + L-glutamate <-> diphosphate + AMP + L-Glutamyl-tRNA(Glu) in the generic compartment 1. mnxr166281 (EC 6.1.1.17), encoded by gltX;CBO1094;CLC_1146.
- tRNA(Leu) + L-leucine + ATP <-> diphosphate + AMP + L-Leucyl-tRNA(Leu) in the generic compartment 1. mnxr165482 (EC 6.1.1.4), encoded by leuS;CBO0186;CLC_0240.
- aldehydo-D-glucose 6-phosphate <-> keto-D-fructose 6-phosphate in the generic compartment 1. mnxr165490 (EC 5.3.1.9), encoded by pgi;CBO3278;CLC_3221.
- 3-oxobutanoyl-[ACP] + CO2 + CoA <-> acetyl-CoA + carboxyacetyl-[acyl-carrier protein] in the generic compartment 1. mnxr165509 (EC 2.3.1.180), encoded by fabH;CBO3604;CLC_3582.
- N(6)-biotinyl-L-lysyl-[protein] + malonyl-CoA <-> N(6)-carboxybiotinyl-L-lysyl-[protein] + acetyl-CoA in the generic compartment 1. mnxr170349 (EC 2.1.3.15), encoded by accD;CBO3595;CLC_3573.
- tRNA(Ser) + ATP + L-serine <-> L-seryl-tRNA(Ser) + diphosphate + AMP in the generic compartment 1. mnxr165522 (EC 6.1.1.11), encoded by serS;CBO0016;CLC_0024.
- a (2E)-enoyl-[ACP] + H2O <-> a (3R)-hydroxyacyl-[ACP] in the generic compartment 1. mnxr165582 (EC 4.2.1.59), encoded by fabZ;CBO3597;CLC_3575.
- tRNA + a D-alpha-amino acid <-> a D-aminoacyl-tRNA + H2O in the generic compartment 1. mnxr165638 (EC 3.1.1.96), encoded by dtd;CBO3058;CLC_2960.
- [thioredoxin]-dithiol + L-methionyl-(S)-S-oxide-[protein] <-> [thioredoxin]-disulfide + L-methionyl-[protein] + H2O in the generic compartment 1. mnxr165651 (EC 1.8.4.11), encoded by msrA;CBO1923;CLC_1868.
- [thioredoxin]-dithiol + L-methionine (S)-S-oxide <-> [thioredoxin]-disulfide + L-methionine + H2O in the generic compartment 1. mnxr166062 (EC 1.8.4.11, 1.8.4.13), encoded by msrA;CBO1923;CLC_1868.
- (4R,5S)-dethiobiotin + 2 reduced [2Fe-2S]-[ferredoxin] + [sulfur carrier]-SH + 2 (S)-S-adenosyl-L-methionine <-> 2 oxidized [2Fe-2S]-[ferredoxin] + [sulfur carrier]-H + 2 5'-deoxyadenosine + biotin + 2 L-methionine in the generic compartment 1. mnxr166186 (EC 2.8.1.6), encoded by bioB;CBO2259;CLC_2183.
- 2 oxidized [2Fe-2S]-[ferredoxin] + 8-methyladenosine(2503) in 23S rRNA + S-adenosyl-L-homocysteine + 5'-deoxyadenosine + L-methionine <-> 2 reduced [2Fe-2S]-[ferredoxin] + adenosine(2503) in 23S rRNA + 2 (S)-S-adenosyl-L-methionine in the generic compartment 1. mnxr168195 (EC 2.1.1.224), encoded by cfr;CBO2857;CLC_2734.
- 2 oxidized [2Fe-2S]-[ferredoxin] + 2-methyladenosine(2503) in 23S rRNA + S-adenosyl-L-homocysteine + 5'-deoxyadenosine + L-methionine <-> 2 reduced [2Fe-2S]-[ferredoxin] + adenosine(2503) in 23S rRNA + 2 (S)-S-adenosyl-L-methionine in the generic compartment 1. mnxr168241 (EC 2.1.1.192), encoded by rlmN;CBO2506;CLC_2361.
- 2 oxidized [2Fe-2S]-[ferredoxin] + 2-methyladenosine(37) in tRNA + S-adenosyl-L-homocysteine + 5'-deoxyadenosine + L-methionine <-> 2 reduced [2Fe-2S]-[ferredoxin] + adenosine(37) in tRNA + 2 (S)-S-adenosyl-L-methionine in the generic compartment 1. mnxr168323 (EC 2.1.1.192), encoded by rlmN;CBO2506;CLC_2361.
- adenosine(37) in tRNA + dimethylallyl diphosphate <-> N(6)-dimethylallyladenosine(37) in tRNA + diphosphate in the generic compartment 1. mnxr166489 (EC 2.5.1.75), encoded by miaA;CBO1798;CLC_1740.
- N(6)-dimethylallyladenosine(37) in tRNA + [sulfur carrier]-SH + 2 (S)-S-adenosyl-L-methionine + AH2 <-> 2-methylsulfanyl-N(6)-dimethylallyladenosine(37) in tRNA + [sulfur carrier]-H + S-adenosyl-L-homocysteine + 5'-deoxyadenosine + A + L-methionine in the generic compartment 1. mnxr167258 (EC 2.8.4.3), encoded by miaB;CBO1801;CLC_1743.
- 3-methylsulfanyl-L-aspartate(89)-[ribosomal protein uS12]-hydrogen + [sulfur carrier]-H + S-adenosyl-L-homocysteine + 5'-deoxyadenosine + A + L-methionine <-> L-aspartate(89)-[ribosomal protein uS12]-hydrogen + [sulfur carrier]-SH + 2 (S)-S-adenosyl-L-methionine + AH2 in the generic compartment 1. mnxr167263 (EC 2.8.4.4), encoded by rimO;CBO2407;CLC_2253.
- [sulfur carrier]-SH + L-alanine <-> [sulfur carrier]-H + L-cysteine in the generic compartment 1. mnxr168426 (EC 2.8.1.7), encoded by iscS;CBO2568;CLC_2440.
- tRNA(Cys) + ATP + L-cysteine <-> diphosphate + AMP + L-Cysteinyl-tRNA(Cys) in the generic compartment 1. mnxr165903 (EC 6.1.1.16), encoded by cysS;CBO3501;CLC_3450.
- 7-aminomethyl-7-carbaguanosine(34) in tRNA + (S)-S-adenosyl-L-methionine <-> epoxyqueuosine(34) in tRNA + adenine + L-methionine in the generic compartment 1. mnxr166753 (EC 2.4.99.17), encoded by queA;CBO3069;CLC_2971.
- (8S)-3',8-cyclo-7,8-dihydroguanosine 5'-triphosphate + 5'-deoxyadenosine + A + L-methionine <-> (S)-S-adenosyl-L-methionine + GTP + AH2 in the generic compartment 1. mnxr169382 (EC 4.1.99.22), encoded by moaA;CBO1940;CLC_1885.
- guanosine(37) in tRNA + (S)-S-adenosyl-L-methionine <-> N(1)-methylguanosine(37) in tRNA + S-adenosyl-L-homocysteine in the generic compartment 1. mnxr167225 (EC 2.1.1.228), encoded by trmD;CBO2445;CLC_2293.
- N(7)-methylguanosine(46) in tRNA + S-adenosyl-L-homocysteine <-> guanosine(46) in tRNA + (S)-S-adenosyl-L-methionine in the generic compartment 1. mnxr168206 (EC 2.1.1.33), encoded by trmB;CBO0499;CLC_0573.
- pseudouridine(1915) in 23S rRNA + (S)-S-adenosyl-L-methionine <-> N(3)-methylpseudouridine(1915) in 23S rRNA + S-adenosyl-L-homocysteine in the generic compartment 1. mnxr168217 (EC 2.1.1.177), encoded by rlmH;CBO3570;CLC_3549.
- L-glutaminyl-[peptide chain release factor] + (S)-S-adenosyl-L-methionine <-> N(5)-methyl-L-glutaminyl-[peptide chain release factor] + S-adenosyl-L-homocysteine in the generic compartment 1. mnxr168236 (EC 2.1.1.297), encoded by prmC;CBO0138;CLC_0186.
- cytidine(1402) in 16S rRNA + (S)-S-adenosyl-L-methionine <-> N(4)-methylcytidine(1402) in 16S rRNA + S-adenosyl-L-homocysteine in the generic compartment 1. mnxr168244 (EC 2.1.1.199), encoded by rsmH;mraW;CBO1454;CLC_1491.
- N(6),N(6),N(6)-trimethyl-L-lysyl-[protein] + 3 S-adenosyl-L-homocysteine <-> L-lysyl-[protein] + 3 (S)-S-adenosyl-L-methionine in the generic compartment 1. mnxr170231, encoded by prmA;CBO2957;CLC_2853.
- L-cysteinyl-[protein] + 2-thiouridine(34) in tRNA + diphosphate + A + AMP <-> S-sulfanyl-L-cysteinyl-[protein] + uridine(34) in tRNA + AH2 + ATP in the generic compartment 1. mnxr168982 (EC 2.8.1.13), encoded by mnmA1;CBO1185;CLC_1228 or mnmA2;CBO2905;CLC_2801.
- adenosine(37) in tRNA + L-threonylcarbamoyladenylate <-> N(6)-L-threonylcarbamoyladenosine(37) in tRNA + AMP in the generic compartment 1. mnxr167256 (EC 2.3.1.234), encoded by tsaD;gcp;CBO3313;CLC_3255.
- tRNA(Pro) + L-proline + ATP <-> diphosphate + AMP + L-Prolyl-tRNA(Pro) in the generic compartment 1. mnxr165659 (EC 6.1.1.15), encoded by proS;CBO3344;CLC_3289.
- L-glutaminyl-[protein] + H2O <-> L-glutamyl-[protein] + NH4(+) in the generic compartment 1. mnxr165805 (EC 3.5.1.44), encoded by cheD;CBO2751;CLC_2625.
- tRNA(His) + L-histidine + ATP <-> diphosphate + AMP + L-Histidyl-tRNA(His) in the generic compartment 1. mnxr165870 (EC 6.1.1.21), encoded by hisS;CBO3055;CLC_2957.
- D-ribulose 5-phosphate <-> H(+) + (2S)-2-hydroxy-3-oxobutyl phosphate + formate in the generic compartment 1. mnxr165949 (EC 4.1.99.12), encoded by ribB;CBO2921;CLC_2815.
- 6,7-dimethyl-8-(1-D-ribityl)lumazine + H(+) + phosphate + 2 H2O <-> (2S)-2-hydroxy-3-oxobutyl phosphate + 5-amino-6-(D-ribitylamino)uracil in the generic compartment 1. mnxr166461 (EC 2.5.1.78), encoded by ribH;CBO2863;CLC_2762.
- tRNA(Phe) + ATP + L-phenylalanine <-> diphosphate + AMP + L-Phenylalanyl-tRNA(Phe) in the generic compartment 1. mnxr166021 (EC 6.1.1.20), encoded by pheS;CBO3131;CLC_3034.
- tRNA(Asp) + L-aspartate + ATP <-> diphosphate + AMP + L-Aspartyl-tRNA(Asp) in the generic compartment 1. mnxr166034 (EC 6.1.1.12), encoded by aspS;CBO3054;CLC_2956.
- tRNA(Arg) + ATP + L-arginine <-> diphosphate + AMP + L-Arginyl-tRNA(Arg) in the generic compartment 1. mnxr166084 (EC 6.1.1.19), encoded by argS;CBO1072;CLC_1124.
- L-lysyl-tRNA(Lys) + diphosphate + AMP <-> tRNA(Lys) + L-lysine + ATP in the generic compartment 1. mnxr166108 (EC 6.1.1.6), encoded by lysS;CBO3518;CLC_3482.
- a 1,2-diacyl-sn-glycero-3-phospho-L-serine <-> a 1,2-diacyl-sn-glycero-3-phosphoethanolamine + CO2 in the generic compartment 1. mnxr166110 (EC 4.1.1.65), encoded by psd;CBO0025;CLC_0042.
- RNA(n) + a ribonucleoside 5'-triphosphate <-> RNA(n+1) + diphosphate in the generic compartment 1. mnxr166137 (EC 2.7.7.48, 2.7.7.6), encoded by rpoA;CBO3452;CLC_3396 or rpoB;CBO3488;CLC_3433 or rpoC;CBO3487;CLC_3432 or rpoZ;CBO2512.1;CLC_2368;CBO2512A.
- RNA(n) + a ribonucleoside 5'-diphosphate <-> RNA(n+1) + phosphate in the generic compartment 1. mnxr166188 (EC 2.7.7.8), encoded by pnp;CBO2413;CLC_2259.
- [GlcNAc-(1->4)-Mur2Ac(oyl-L-Ala-gamma-D-Glu-L-Lys-D-Ala-D-Ala)](n)-di-trans,octa-cis-undecaprenyl diphosphate + beta-D-GlcNAc-(1->4)-Mur2Ac(oyl-L-Ala-gamma-D-Glu-L-Lys-D-Ala-D-Ala)-di-trans,octa-cis-undecaprenyl diphosphate <-> [GlcNAc-(1->4)-Mur2Ac(oyl-L-Ala-gamma-D-Glu-L-Lys-D-Ala-D-Ala)](n+1)-di-trans-octa-cis-undecaprenyl diphosphate + di-trans,octa-cis-undecaprenyl diphosphate in the generic compartment 1. mnxr166295 (EC 2.4.1.129), encoded by pbpA;CBO3083;CLC_2985.
- guanosine(34) in tRNA + 7-aminomethyl-7-carbaguanine <-> 7-aminomethyl-7-carbaguanosine(34) in tRNA + guanine in the generic compartment 1. mnxr166324 (EC 2.4.2.29), encoded by tgt;CBO3068;CLC_2970.
- tRNA(Thr) + L-threonine + ATP <-> diphosphate + AMP + L-Threonyl-tRNA(Thr) in the generic compartment 1. mnxr166363 (EC 6.1.1.3), encoded by thrS;CBO3138;CLC_3041.
- tRNA(Sec) + ATP + L-serine <-> L-seryl-tRNA(Sec) + diphosphate + AMP in the generic compartment 1. mnxr168189 (EC 6.1.1.11), encoded by serS;CBO0016;CLC_0024.
- L-seryl-tRNA(Sec) + selenophosphate <-> L-Selenocysteinyl-tRNA(Sec) + phosphate in the generic compartment 1. mnxr166232 (EC 2.9.1.1), encoded by selA;CBO2976;CLC_2873.
- N(tele)-phospho-L-histidyl/L-threonyl-[pyruvate, phosphate dikinase] + ADP <-> N(tele)-phospho-L-histidyl/O-phospho-L-threonyl-[pyruvate, phosphate dikinase] + AMP in the generic compartment 1. mnxr168384 (EC 2.7.11.32), encoded by CBO3611;CLC_3610.
- N(tele)-phospho-L-histidyl/L-threonyl-[pyruvate, phosphate dikinase] + diphosphate <-> N(tele)-phospho-L-histidyl/O-phospho-L-threonyl-[pyruvate, phosphate dikinase] + phosphate in the generic compartment 1. mnxr168385 (EC 2.7.4.27), encoded by CBO3611;CLC_3610.
- NADH + CO2 + dihydroxyacetone phosphate <-> 4-O-phospho-D-threonate + NAD(+) in the generic compartment 1. mnxr169856 (EC 1.1.1.408), encoded by CBO2208.
- glycyl-tRNA(Ala) + H2O <-> tRNA(Ala) + glycine in the generic compartment 1. mnxr170128 (EC 3.1.1.96), encoded by dtd;CBO3058;CLC_2960.
- tRNA(Ala) + L-alanine + ATP <-> diphosphate + AMP + L-Alanyl-tRNA(Ala) in the generic compartment 1. mnxr165537 (EC 6.1.1.7), encoded by alaS;CBO2564;CLC_2435.
- L-tyrosyl-[protein] + ATP <-> O-(5'-adenylyl)-L-tyrosyl-[protein] + diphosphate in the generic compartment 1. mnxr170254 (EC 2.7.7.n1), encoded by selO;CBO1195;CLC_1238.
- L-threonyl-[protein] + ATP <-> 3-O-(5'-adenylyl)-L-threonyl-[protein] + diphosphate in the generic compartment 1. mnxr170255 (EC 2.7.7.n1), encoded by selO;CBO1195;CLC_1238.
- tRNA + an N-acyl-L-amino acid <-> N-acyl-L-alpha-aminoacyl-tRNA + H2O in the generic compartment 1. mnxr170284 (EC 3.1.1.29), encoded by pth;CBO3540;CLC_3518.
- L-cysteinyl-[prolipoprotein] + 1,2-diacyl-sn-glycero-3-phospho-(1'-sn-glycerol) <-> S-1,2-diacyl-sn-glyceryl-L-cysteinyl-[prolipoprotein] + sn-glycerol 1-phosphate in the generic compartment 1. mnxr170772 (EC 2.5.1.145), encoded by lgt;CBO3209;CLC_3119.
- 3-O-(5'-adenylyl)-L-seryl-[protein] + diphosphate <-> L-seryl-[protein] + ATP in the generic compartment 1. mnxr171047, encoded by selO;CBO1195;CLC_1238.
- cytidine(34) in elongator tRNA(Met) + acetate + ATP <-> N(4)-acetylcytidine(34) in elongator tRNA(Met) + diphosphate + AMP in the generic compartment 1. mnxr171052, encoded by tmcAL;CBO2491;CLC_2345.
- [protein]-peptidylproline (omega=0) <-> [protein]-peptidylproline (omega=180) in the generic compartment 1. reac80699395, encoded by prsA;CBO3538;CLC_3516 or tig;CBO3232;CLC_3143.

Genes: disA;CBO3507;CLC_3456, ceo;CBO0515;CLC_0588, tyrS;CBO3323;CLC_3268, asnS;CBO0597;CLC_0651, leuS;CBO0186;CLC_0240, pgi;CBO3278;CLC_3221, fabH;CBO3604;CLC_3582, serS;CBO0016;CLC_0024, alaS;CBO2564;CLC_2435, fabZ;CBO3597;CLC_3575, dtd;CBO3058;CLC_2960, msrA;CBO1923;CLC_1868, proS;CBO3344;CLC_3289, gatB;CBO3265;CLC_3208, gatC;CBO3267;CLC_3210, cheD;CBO2751;CLC_2625, hisS;CBO3055;CLC_2957, gatA;CBO3266;CLC_3209, cysS;CBO3501;CLC_3450, ribB;CBO2921;CLC_2815, pheS;CBO3131;CLC_3034, aspS;CBO3054;CLC_2956, argS;CBO1072;CLC_1124, lysS;CBO3518;CLC_3482, psd;CBO0025;CLC_0042, rpoA;CBO3452;CLC_3396, rpoB;CBO3488;CLC_3433, rpoC;CBO3487;CLC_3432, rpoZ;CBO2512.1;CLC_2368;CBO2512A, bioB;CBO2259;CLC_2183, pnp;CBO2413;CLC_2259, selA;CBO2976;CLC_2873, gltX;CBO1094;CLC_1146, pbpA;CBO3083;CLC_2985, tgt;CBO3068;CLC_2970, thrS;CBO3138;CLC_3041, ribH;CBO2863;CLC_2762, miaA;CBO1798;CLC_1740, queA;CBO3069;CLC_2971, trmD;CBO2445;CLC_2293, tsaD;gcp;CBO3313;CLC_3255, miaB;CBO1801;CLC_1743, rimO;CBO2407;CLC_2253, cfr;CBO2857;CLC_2734, trmB;CBO0499;CLC_0573, rlmH;CBO3570;CLC_3549, prmC;CBO0138;CLC_0186, rlmN;CBO2506;CLC_2361, rsmH;mraW;CBO1454;CLC_1491, CBO3611;CLC_3610, iscS;CBO2568;CLC_2440, mnmA1;CBO1185;CLC_1228, mnmA2;CBO2905;CLC_2801, moaA;CBO1940;CLC_1885, CBO2208, prmA;CBO2957;CLC_2853, selO;CBO1195;CLC_1238, pth;CBO3540;CLC_3518, accD;CBO3595;CLC_3573, lgt;CBO3209;CLC_3119, tmcAL;CBO2491;CLC_2345, prsA;CBO3538;CLC_3516, tig;CBO3232;CLC_3143